A KEGG organism pathway
Organism: Pochonia chlamydosporia (Eukaryotes > Fungi > Ascomycetes > Sordariomycetes)
Derived from the reference map by orthology, which does not show that the pathway is active here.
Only part of this genome's gene assignments is listed here. (part 2 of 3)

Reaction sequence 19:
Step 2: Prephenate => L-Arogenate. Oxaloacetate + L-Arogenate <=> L-Aspartate + Prephenate (R01731, EC 2.6.1.78). Catalysed by bifunctional aspartate aminotransferase and glutamate/aspartate-prephenate aminotransferase: VFPPC_10485. Alternatively: L-Arogenate + 2-Oxoglutarate <=> Prephenate + L-Glutamate (R07276, EC 2.6.1.79). Catalysed by bifunctional aspartate aminotransferase and glutamate/aspartate-prephenate aminotransferase: VFPPC_10485.
Step 3: L-Arogenate <=> L-Phenylalanine. L-Arogenate <=> L-Phenylalanine + H2O + CO2 (R00691, EC 4.2.1.51). Catalysed by prephenate dehydratase: VFPPC_04416.

Reaction sequence 20 (genes listed for only part of it):
Step 1: L-2-Aminoadipate + L-Valine + L-Cysteine <=> delta-(L-2-Aminoadipyl)-L-cysteinyl-D-valine. L-2-Aminoadipate + L-Valine + L-Cysteine + 3 ATP + H2O <=> delta-(L-2-Aminoadipyl)-L-cysteinyl-D-valine + 3 AMP + 3 Diphosphate (R04870, EC 6.3.2.26). Catalysed by N-(5-amino-5-carboxypentanoyl)-L-cysteinyl-D-valine synthase: VFPPC_08658.
Step 2: delta-(L-2-Aminoadipyl)-L-cysteinyl-D-valine <=> Isopenicillin N. delta-(L-2-Aminoadipyl)-L-cysteinyl-D-valine + Oxygen <=> Isopenicillin N + 2 H2O (R04872, EC 1.21.3.1). Catalysed by isopenicillin-N synthase: VFPPC_08656.
Step 3: Isopenicillin N <=> Penicillin. Reaction R06361.

Reaction sequence 21 (genes listed for only part of it):
Step 1: Lycopene <=> 3,4-Dehydrolycopene. Reaction R07518.
Step 2: 3,4-Dehydrolycopene <=> Torulene. Reaction R10508.
Step 3: Torulene <=> 4'-Apo-beta,psi-caroten-4'-al. Torulene + Oxygen <=> 4'-Apo-beta,psi-caroten-4'-al + 3-Methyl-2-butenal (R09782, EC 1.13.11.59). Catalysed by torulene dioxygenase: VFPPC_10722.
Step 4: 4'-Apo-beta,psi-caroten-4'-al <=> Neurosporaxanthin. 4'-Apo-beta,psi-caroten-4'-al + NAD+ + H2O <=> Neurosporaxanthin + NADH + H+ (R09783, EC 1.2.1.82). Catalysed by beta-apo-4'-carotenal oxygenase: VFPPC_07340.

Further reactions:
  Cycloartenol <=> 24-Methylidenecycloartanol. Cycloartenol + S-Adenosyl-L-methionine <=> 24-Methylidenecycloartanol + S-Adenosyl-L-homocysteine (R07481, EC 2.1.1.41). Catalysed by sterol 24-C-methyltransferase: VFPPC_07182, VFPPC_10999.
  Obtusifoliol <=> 4alpha-Methyl-5alpha-ergosta-8,14,24(28)-trien-3beta-ol. Obtusifoliol + 3 [Reduced NADPH---hemoprotein reductase] + 3 Oxygen <=> 4alpha-Methyl-5alpha-ergosta-8,14,24(28)-trien-3beta-ol + Formate + 3 [Oxidized NADPH---hemoprotein reductase] + 4 H2O (R05731, EC 1.14.14.154). Catalysed by sterol 14alpha-demethylase: VFPPC_00539, VFPPC_17614.
  4alpha-Methyl-5alpha-ergosta-8,14,24(28)-trien-3beta-ol <=> 4alpha-Methylfecosterol. 4alpha-Methyl-5alpha-ergosta-8,14,24(28)-trien-3beta-ol + NADPH + H+ <=> 4alpha-Methylfecosterol + NADP+ (R07483, EC 1.3.1.70). Catalysed by Delta14-sterol reductase: VFPPC_02207, VFPPC_05414.
  4alpha-Methylfecosterol <=> 24-Methylenelophenol (R07484, EC 5.3.3.5). Catalysed by cholestenol Delta-isomerase: VFPPC_02350, VFPPC_04310.
  Delta7-Avenasterol <=> 5-Dehydroavenasterol. Delta7-Avenasterol + 2 Ferrocytochrome b5 + Oxygen + 2 H+ <=> 5-Dehydroavenasterol + 2 Ferricytochrome b5 + 2 H2O (R07486, EC 1.14.19.20). Catalysed by Delta7-sterol 5-desaturase: VFPPC_07065, VFPPC_18773.
  OPC8-CoA <=> trans-2-Enoyl-OPC8-CoA. OPC8-CoA + FAD <=> trans-2-Enoyl-OPC8-CoA + FADH2 (R07888, EC 1.3.3.6). Catalysed by acyl-CoA oxidase: VFPPC_10801.
  3-Oxo-OPC8-CoA <=> OPC6-CoA. OPC6-CoA + Acetyl-CoA <=> CoA + 3-Oxo-OPC8-CoA (R07891, EC 2.3.1.16). Catalysed by acetyl-CoA acyltransferase 1: VFPPC_01285, VFPPC_01585, VFPPC_03174.
  OPC6-CoA <=> trans-2-Enoyl-OPC6-CoA. OPC6-CoA + FAD <=> trans-2-Enoyl-OPC6-CoA + FADH2 (R07892, EC 1.3.3.6). Catalysed by acyl-CoA oxidase: VFPPC_10801.
  3-Oxo-OPC6-CoA <=> OPC4-CoA. OPC4-CoA + Acetyl-CoA <=> CoA + 3-Oxo-OPC6-CoA (R07895, EC 2.3.1.16). Catalysed by acetyl-CoA acyltransferase 1: VFPPC_01285, VFPPC_01585, VFPPC_03174.
  OPC4-CoA <=> trans-2-Enoyl-OPC4-CoA. OPC4-CoA + FAD <=> trans-2-Enoyl-OPC4-CoA + FADH2 (R07896, EC 1.3.3.6). Catalysed by acyl-CoA oxidase: VFPPC_10801.
  3-Oxo-OPC4-CoA <=> (+)-7-Isojasmonic acid CoA. (+)-7-Isojasmonic acid CoA + Acetyl-CoA <=> CoA + 3-Oxo-OPC4-CoA (R07899, EC 2.3.1.16). Catalysed by acetyl-CoA acyltransferase 1: VFPPC_01285, VFPPC_01585, VFPPC_03174.
  4-Coumarate <=> p-Coumaroyl-CoA. ATP + 4-Coumarate + CoA <=> AMP + Diphosphate + p-Coumaroyl-CoA (R01616, EC 6.2.1.12). Catalysed by 4-coumarate--CoA ligase: VFPPC_09770.
  Geranylgeranyl diphosphate <=> ent-Copalyl diphosphate (R02068, EC 5.5.1.13). Catalysed by ent-copalyl diphosphate/ent-kaurene synthase: VFPPC_09474.
  ent-Copalyl diphosphate <=> ent-Kaurene. ent-Copalyl diphosphate <=> ent-Kaurene + Diphosphate (R05092, EC 4.2.3.19). Catalysed by ent-copalyl diphosphate/ent-kaurene synthase: VFPPC_09474.
  ent-Kaurene <=> Kaur-16-en-18-ol. ent-Kaurene + [Reduced NADPH---hemoprotein reductase] + Oxygen <=> Kaur-16-en-18-ol + [Oxidized NADPH---hemoprotein reductase] + H2O (R06291, EC 1.14.14.86). Catalysed by ent-kaurene oxidase: VFPPC_09475.
  Kaur-16-en-18-ol <=> Kaur-16-en-18-al. Kaur-16-en-18-ol + [Reduced NADPH---hemoprotein reductase] + Oxygen <=> Kaur-16-en-18-al + [Oxidized NADPH---hemoprotein reductase] + 2 H2O (R06292, EC 1.14.14.86). Catalysed by ent-kaurene oxidase: VFPPC_09475.
  Kaur-16-en-18-al <=> Kaur-16-en-18-oic acid. Kaur-16-en-18-al + [Reduced NADPH---hemoprotein reductase] + Oxygen <=> Kaur-16-en-18-oic acid + [Oxidized NADPH---hemoprotein reductase] + H2O (R06293, EC 1.14.14.86). Catalysed by ent-kaurene oxidase: VFPPC_09475.
  Isopentenyl phosphate <=> Isopentenyl diphosphate. ATP + Isopentenyl phosphate <=> ADP + Isopentenyl diphosphate (R10093, EC 2.7.4.26). Catalysed by isopentenyl phosphate kinase: VFPPC_05924.
  2-Methoxy-6-all-trans-polyprenyl-1,4-benzoquinol <=> 5-Methoxy-2-methyl-3-(all-trans-polyprenyl)benzene-1,4-diol. S-Adenosyl-L-methionine + 2-Methoxy-6-all-trans-polyprenyl-1,4-benzoquinol <=> S-Adenosyl-L-homocysteine + 5-Methoxy-2-methyl-3-(all-trans-polyprenyl)benzene-1,4-diol (R09737, EC 2.1.1.201). Catalysed by 2-methoxy-6-polyprenyl-1,4-benzoquinol methylase: VFPPC_13141.
  D-Fructose 6-phosphate <=> D-Mannose 6-phosphate. D-Mannose 6-phosphate <=> D-Fructose 6-phosphate (R00772, EC 5.3.1.8). Catalysed by mannose-6-phosphate isomerase: VFPPC_10283, VFPPC_14570.
  D-Mannose 6-phosphate <=> D-Mannose 1-phosphate (R01818, EC 5.4.2.8). Catalysed by phosphomannomutase: VFPPC_13382.
  D-Mannose 1-phosphate <=> GDP-mannose. GTP + D-Mannose 1-phosphate <=> Diphosphate + GDP-mannose (R00885, EC 2.7.7.13). Catalysed by mannose-1-phosphate guanylyltransferase: VFPPC_01523, VFPPC_01804; mannose-1-phosphate guanylyltransferase: VFPPC_13928.
  (+)-exo-beta-Bergamotene <=> 5-Dehydro-6-demethoxyfumagillol. (+)-exo-beta-Bergamotene + 2 [Reduced NADPH---hemoprotein reductase] + 3 Oxygen <=> 5-Dehydro-6-demethoxyfumagillol + 2 [Oxidized NADPH---hemoprotein reductase] + 3 H2O (R13117, EC 1.14.14.184). Catalysed by 5-dehydro-6-demethoxyfumagillol synthase: VFPPC_11136.
  5-Dehydro-6-demethoxyfumagillol <=> 5-Dehydro-6-demethoxy-6-hydroxyfumagillol. 5-Dehydro-6-demethoxyfumagillol + 2-Oxoglutarate + Oxygen <=> 5-Dehydro-6-demethoxy-6-hydroxyfumagillol + Succinate + CO2 (R13122, EC 1.14.11.82). Catalysed by 5-dehydro-6-demethoxyfumagillol dioxygenase: VFPPC_11134.
  5-Dehydro-6-demethoxy-6-hydroxyfumagillol <=> 5-Dehydrofumagillol. S-Adenosyl-L-methionine + 5-Dehydro-6-demethoxy-6-hydroxyfumagillol <=> S-Adenosyl-L-homocysteine + 5-Dehydrofumagillol (R13123, EC 2.1.1.387). Catalysed by 5-dehydro-6-demethoxy-6-hydroxyfumagillol O-methyltransferase: VFPPC_11120.
  L-Methionine <=> S-Adenosyl-L-methionine. Orthophosphate + Diphosphate + S-Adenosyl-L-methionine <=> ATP + L-Methionine + H2O (R00177, EC 2.5.1.6). Catalysed by S-adenosylmethionine synthetase: VFPPC_00322.
  L-Tryptophan <=> Tryptamine. L-Tryptophan <=> Tryptamine + CO2 (R00685, EC 4.1.1.105, 4.1.1.28). Catalysed by aromatic-L-amino-acid/L-tryptophan decarboxylase: VFPPC_03605.
  Amylose <=> Starch (R02110, EC 2.4.1.18). Catalysed by 1,4-alpha-glucan branching enzyme: VFPPC_03485.
  L-Aspartate <=> (2S)-2-Nitrobutanedioate. L-Aspartate + 3 NADPH + 3 H+ + 3 Oxygen <=> (2S)-2-Nitrobutanedioate + 3 NADP+ + 4 H2O (R12907, EC 1.14.13.248). Catalysed by L-aspartate N-monooxygenase (nitrosuccinate-forming): VFPPC_14825.
  O-Acetyl-L-serine + Hydrogen sulfide <=> L-Cysteine. O-Acetyl-L-serine + Hydrogen sulfide <=> L-Cysteine + Acetate (R00897, EC 2.5.1.47). Catalysed by cysteine synthase: VFPPC_02737, VFPPC_08379; O-acetylhomoserine/O-acetylserine sulfhydrylase: VFPPC_01881.
  3-Dehydroshikimate <=> 3,4-Dihydroxybenzoate. 3-Dehydroshikimate <=> 3,4-Dihydroxybenzoate + H2O (R01627, EC 4.2.1.118). Catalysed by 3-dehydroshikimate dehydratase: VFPPC_03049, VFPPC_13531, VFPPC_16764.
  (R)-Mevalonate <=> Mevalonyl-CoA (R13751). Catalysed by mevalonyl-CoA ligase: VFPPC_09681, VFPPC_11054.
  N5-Anhydromevalonyl-N5-hydroxy-L-ornithine => Fusarinine C. 3 N5-Anhydromevalonyl-N5-hydroxy-L-ornithine <=> Fusarinine C (R13754). Catalysed by fusarinine C synthase: VFPPC_03467.
  L-Histidine => Hercynine. L-Histidine + 3 S-Adenosyl-L-methionine + H+ <=> Hercynine + 3 S-Adenosyl-L-homocysteine (R01169, EC 2.1.1.44). Catalysed by L-histidine Nalpha-methyltransferase / hercynylcysteine S-oxide synthase: VFPPC_14279.
  N5-Hydroxy-L-ornithine => N5-Acetyl-N5-hydroxy-L-ornithine. N5-Hydroxy-L-ornithine + Acetyl-CoA <=> N5-Acetyl-N5-hydroxy-L-ornithine + CoA (R13749, EC 2.3.1.-). Catalysed by N5-hydroxyornithine acetyltransferase: VFPPC_13447.
  trans,trans-Farnesyl diphosphate <=> Aristolochene. trans,trans-Farnesyl diphosphate <=> Aristolochene + Diphosphate (R02307, EC 4.2.3.9). Catalysed by aristolochene synthase: VFPPC_14851.
  trans,trans-Farnesyl diphosphate <=> ditrans,polycis-Polyprenyl diphosphate. trans,trans-Farnesyl diphosphate + n Isopentenyl diphosphate <=> ditrans,polycis-Polyprenyl diphosphate + n Diphosphate (R05556, EC 2.5.1.87). Catalysed by ditrans,polycis-polyprenyl diphosphate synthase: VFPPC_09025, VFPPC_13797; dehydrodolichyl diphosphate syntase complex subunit NUS1: VFPPC_09205.
  trans,trans-Farnesyl diphosphate <=> all-trans-Hexaprenyl diphosphate. trans,trans-Farnesyl diphosphate + 3 Isopentenyl diphosphate <=> all-trans-Hexaprenyl diphosphate + 3 Diphosphate (R09245, EC 2.5.1.83). Catalysed by hexaprenyl diphosphate synthase: VFPPC_04198.
  trans,trans-Farnesyl diphosphate <=> S-Farnesyl protein. trans,trans-Farnesyl diphosphate + Protein-cysteine <=> S-Farnesyl protein + Diphosphate (R09844, EC 2.5.1.58). Catalysed by protein farnesyltransferase/geranylgeranyltransferase type-1 subunit alpha: VFPPC_16284.
  S-Farnesyl protein <=> Protein C-terminal S-farnesyl-L-cysteine. S-Farnesyl protein + H2O <=> Protein C-terminal S-farnesyl-L-cysteine + Peptide (R09845, EC 3.4.24.84). Catalysed by STE24 endopeptidase: VFPPC_13973; intramembrane prenyl-peptidase: VFPPC_14155.
  Farnesylcysteine <=> 2-trans,6-trans-Farnesal. Farnesylcysteine + Oxygen + H2O <=> 2-trans,6-trans-Farnesal + L-Cysteine + Hydrogen peroxide (R09562, EC 1.8.3.5, 1.8.3.6). Catalysed by prenylcysteine oxidase / farnesylcysteine lyase: VFPPC_07970.
  Lanosterol <=> 4,4-Dimethyl-5alpha-cholesta-8,14,24-trien-3beta-ol. Lanosterol + 6 Reduced ferredoxin + 6 H+ + 3 Oxygen <=> 4,4-Dimethyl-5alpha-cholesta-8,14,24-trien-3beta-ol + Formate + 6 Oxidized ferredoxin + 4 H2O (R12323, EC 1.14.15.36). Catalysed by sterol 14alpha-demethylase: VFPPC_00539, VFPPC_17614.
  Acetyl-CoA + Oxaloacetate <=> Citrate. ATP + Citrate + CoA <=> ADP + Orthophosphate + Acetyl-CoA + Oxaloacetate (R00352, EC 2.3.3.8). Catalysed by ATP citrate (pro-S)-lyase: VFPPC_00982, VFPPC_12951.
  Acetyl-CoA <=> Malonyl-CoA. ATP + Acetyl-CoA + HCO3- <=> ADP + Orthophosphate + Malonyl-CoA (R00742, EC 6.4.1.2). Catalysed by acetyl-CoA carboxylase / biotin carboxylase 1: VFPPC_02234.
  Acetaldehyde <=> Acetate. Acetaldehyde + NAD+ + H2O <=> Acetate + NADH + H+ (R00710, EC 1.2.1.3). Catalysed by aldehyde dehydrogenase (NAD+): VFPPC_00069, VFPPC_00882, VFPPC_02061, VFPPC_02636, VFPPC_04116, VFPPC_07157, VFPPC_09723, VFPPC_13519, VFPPC_16708, VFPPC_16943.
  Acetate <=> Acetyl-CoA. ATP + Acetate + CoA <=> AMP + Diphosphate + Acetyl-CoA (R00235, EC 6.2.1.1). Catalysed by acetyl-CoA synthetase: VFPPC_00799.
  Propanoyl-CoA + Acetyl-CoA <=> 2-Methylacetoacetyl-CoA. Propanoyl-CoA + Acetyl-CoA <=> CoA + 2-Methylacetoacetyl-CoA (R00927, EC 2.3.1.16). Catalysed by acetyl-CoA acyltransferase 1: VFPPC_01285, VFPPC_01585, VFPPC_03174.
  cis-beta-D-Glucosyl-2-hydroxycinnamate <=> cis-2-Hydroxycinnamate. cis-beta-D-Glucosyl-2-hydroxycinnamate + H2O <=> cis-2-Hydroxycinnamate + D-Glucose (R04998, EC 3.2.1.21). Catalysed by beta-glucosidase: VFPPC_01330, VFPPC_02748; beta-glucosidase: VFPPC_02209, VFPPC_03129, VFPPC_05296, VFPPC_05336, VFPPC_06126, VFPPC_06294, VFPPC_09823, VFPPC_10716, VFPPC_12304, VFPPC_12395, VFPPC_12417, VFPPC_12470.
  trans-Cinnamate <=> Cinnamoyl-CoA. ATP + trans-Cinnamate + CoA <=> AMP + Diphosphate + Cinnamoyl-CoA (R02255, EC 6.2.1.12). Catalysed by 4-coumarate--CoA ligase: VFPPC_09770.
  Very-long-chain acyl-CoA + Malonyl-CoA <=> Very-long-chain 3-oxoacyl-CoA. Very-long-chain acyl-CoA + Malonyl-CoA <=> Very-long-chain 3-oxoacyl-CoA + CO2 + CoA (R10825, EC 2.3.1.199). Catalysed by fatty acid elongase 3: VFPPC_05793.
  Malonyl-CoA <=> Dodecanoyl-[acyl-carrier protein]. Malonyl-CoA + Acetyl-CoA <=> Dodecanoyl-[acyl-carrier protein] (R11671). Catalysed by 3-oxoacyl-[acyl-carrier protein] reductase: VFPPC_10309, VFPPC_14309, VFPPC_16946.
  L-Aspartate <=> Oxaloacetate. L-Aspartate + 2-Oxoglutarate <=> Oxaloacetate + L-Glutamate (R00355, EC 2.6.1.1). Catalysed by aspartate aminotransferase, cytoplasmic: VFPPC_05231; aspartate aminotransferase, mitochondrial: VFPPC_01086.
  Oxaloacetate <=> Phosphoenolpyruvate. ATP + Oxaloacetate <=> ADP + Phosphoenolpyruvate + CO2 (R00341, EC 4.1.1.49). Catalysed by phosphoenolpyruvate carboxykinase (ATP): VFPPC_13068.
  Pyruvate <=> Phosphoenolpyruvate. ATP + Pyruvate + H2O <=> AMP + Phosphoenolpyruvate + Orthophosphate (R00199, EC 2.7.9.2). Catalysed by pyruvate, water dikinase: VFPPC_03902.
  Pyruvate <=> Phosphoenolpyruvate. ATP + Pyruvate <=> ADP + Phosphoenolpyruvate (R00200, EC 2.7.1.40). Catalysed by pyruvate kinase: VFPPC_09763.
  Pyruvate <=> Acetyl-CoA. Pyruvate + CoA + NAD+ <=> Acetyl-CoA + CO2 + NADH + H+ (R00209, EC 1.2.1.104). Catalysed by pyruvate dehydrogenase E1 component subunit alpha: VFPPC_04435; pyruvate dehydrogenase E1 component subunit beta: VFPPC_06614; dihydrolipoyl dehydrogenase: VFPPC_08178; pyruvate dehydrogenase E2 component (dihydrolipoyllysine-residue acetyltransferase): VFPPC_07136.
  Caffeate <=> Caffeoyl-CoA. ATP + Caffeate + CoA <=> AMP + Diphosphate + Caffeoyl-CoA (R01943, EC 6.2.1.12). Catalysed by 4-coumarate--CoA ligase: VFPPC_09770.
  Ferulate <=> Feruloyl-CoA. ATP + Ferulate + CoA <=> AMP + Diphosphate + Feruloyl-CoA (R02194, EC 6.2.1.12). Catalysed by 4-coumarate--CoA ligase: VFPPC_09770.
  Sinapyl alcohol <=> Syringyl lignin (R03919, EC 1.11.1.21). Catalysed by catalase-peroxidase: VFPPC_00034.
  Sinapate <=> Sinapoyl-CoA. ATP + Sinapate + CoA <=> AMP + Diphosphate + Sinapoyl-CoA (R02221, EC 6.2.1.12). Catalysed by 4-coumarate--CoA ligase: VFPPC_09770.
  5-Hydroxyferulic acid <=> 5-Hydroxyferuloyl-CoA. 5-Hydroxyferulic acid + CoA + ATP <=> 5-Hydroxyferuloyl-CoA + AMP + Diphosphate (R06583, EC 6.2.1.12). Catalysed by 4-coumarate--CoA ligase: VFPPC_09770.
  3,4-Dihydroxy-L-phenylalanine <=> Dopamine. 3,4-Dihydroxy-L-phenylalanine <=> Dopamine + CO2 (R02080, EC 4.1.1.28). Catalysed by aromatic-L-amino-acid/L-tryptophan decarboxylase: VFPPC_03605.
  Dopamine <=> 3,4-Dihydroxyphenylacetaldehyde. Dopamine + H2O + Oxygen <=> 3,4-Dihydroxyphenylacetaldehyde + Ammonia + Hydrogen peroxide (R04300, EC 1.4.3.21, 1.4.3.4). Catalysed by monoamine oxidase: VFPPC_04894, VFPPC_05708, VFPPC_10257, VFPPC_17893; primary-amine oxidase: VFPPC_05198, VFPPC_09676, VFPPC_10119, VFPPC_10141, VFPPC_10828, VFPPC_14646, VFPPC_16280, VFPPC_17631.
  L-Tyrosine <=> 3-(4-Hydroxyphenyl)pyruvate. L-Tyrosine + H2O + Oxygen <=> 3-(4-Hydroxyphenyl)pyruvate + Ammonia + Hydrogen peroxide (R00729, EC 1.4.3.2). Catalysed by L-amino-acid oxidase: VFPPC_04412, VFPPC_11256.
  L-Tyrosine <=> 3,4-Dihydroxy-L-phenylalanine. L-Tyrosine + Oxygen <=> 3,4-Dihydroxy-L-phenylalanine + H2O (R00731, EC 1.14.18.1). Catalysed by tyrosinase: VFPPC_00193, VFPPC_12090.
  L-Tyrosine <=> 3-(4-Hydroxyphenyl)pyruvate. L-Tyrosine + 2-Oxoglutarate <=> 3-(4-Hydroxyphenyl)pyruvate + L-Glutamate (R00734, EC 2.6.1.1, 2.6.1.5, 2.6.1.57, 2.6.1.9). Catalysed by histidinol-phosphate aminotransferase: VFPPC_09026, VFPPC_10348; aromatic amino acid aminotransferase I / 2-aminoadipate transaminase: VFPPC_16183; aspartate aminotransferase, cytoplasmic: VFPPC_05231; aspartate aminotransferase, mitochondrial: VFPPC_01086; bifunctional aspartate aminotransferase and glutamate/aspartate-prephenate aminotransferase: VFPPC_10485.
  L-Tyrosine <=> Tyramine. L-Tyrosine <=> Tyramine + CO2 (R00736, EC 4.1.1.28). Catalysed by aromatic-L-amino-acid/L-tryptophan decarboxylase: VFPPC_03605.
  Tyramine <=> Dopamine. Tyramine + Oxygen + NADH + H+ <=> Dopamine + NAD+ + H2O (R02383, EC 1.14.18.1). Catalysed by tyrosinase: VFPPC_00193, VFPPC_12090.
  Coniferyl alcohol <=> Guaiacyl lignin (R02596, EC 1.11.1.21). Catalysed by catalase-peroxidase: VFPPC_00034.
  4-Coumaryl alcohol <=> p-Hydroxyphenyl lignin (R04007, EC 1.11.1.21). Catalysed by catalase-peroxidase: VFPPC_00034.
  Geranylgeranyl diphosphate <=> all-trans-Hexaprenyl diphosphate. Geranylgeranyl diphosphate + 2 Isopentenyl diphosphate <=> all-trans-Hexaprenyl diphosphate + 2 Diphosphate (R09246, EC 2.5.1.82). Catalysed by hexaprenyl diphosphate synthase: VFPPC_04198.
  Dimethylallyl diphosphate <=> tRNA containing 6-isopentenyladenosine. Dimethylallyl diphosphate + tRNA adenine <=> Diphosphate + tRNA containing 6-isopentenyladenosine (R01122, EC 2.5.1.75). Catalysed by tRNA dimethylallyltransferase: VFPPC_06422.
  Menaquinone <=> Menaquinol. Menaquinone + H+ + NADH <=> Menaquinol + NAD+ (R02964, EC 1.6.5.2). Catalysed by NAD(P)H dehydrogenase (quinone): VFPPC_01129.
  Isochorismate <=> Salicylate. Isochorismate <=> Salicylate + Pyruvate (R06602, EC 4.2.99.21). Catalysed by salicylate synthetase: VFPPC_03779.
  Phylloquinol <=> Phylloquinone. Phylloquinone + NADH + H+ <=> Phylloquinol + NAD+ (R03816, EC 1.6.5.2). Catalysed by NAD(P)H dehydrogenase (quinone): VFPPC_01129.
  L-Glutamate <=> 2-Oxoglutarate. 2 L-Glutamate + NAD+ <=> L-Glutamine + 2-Oxoglutarate + NADH + H+ (R00093, EC 1.4.1.14). Catalysed by glutamate synthase (NADH): VFPPC_01998.
  2-Oxoglutarate <=> (R)-2-Hydroxybutane-1,2,4-tricarboxylate. Acetyl-CoA + H2O + 2-Oxoglutarate <=> (R)-2-Hydroxybutane-1,2,4-tricarboxylate + CoA (R00271, EC 2.3.3.14). Catalysed by homocitrate synthase: VFPPC_01004, VFPPC_01351.
  2-Oxoglutarate <=> Succinyl-CoA. 2-Oxoglutarate + CoA + NAD+ <=> Succinyl-CoA + CO2 + NADH + H+ (R08549, EC 1.2.1.105). Catalysed by 2-oxoglutarate dehydrogenase E1 component: VFPPC_03490; dihydrolipoyl dehydrogenase: VFPPC_08178; 2-oxoglutarate dehydrogenase E2 component (dihydrolipoamide succinyltransferase): VFPPC_08194.
  L-Glutamate <=> L-Glutamyl 5-phosphate. ATP + L-Glutamate <=> ADP + L-Glutamyl 5-phosphate (R00239, EC 2.7.2.11). Catalysed by glutamate 5-kinase: VFPPC_02880.
  L-Glutamate <=> N-Acetyl-L-glutamate. Acetyl-CoA + L-Glutamate <=> CoA + N-Acetyl-L-glutamate (R00259, EC 2.3.1.1). Catalysed by glutamate N-acetyltransferase / amino-acid N-acetyltransferase: VFPPC_13942.
  N-Acetyl-L-glutamate <=> N-Acetyl-L-glutamate 5-phosphate. ATP + N-Acetyl-L-glutamate <=> ADP + N-Acetyl-L-glutamate 5-phosphate (R02649, EC 2.7.2.8). Catalysed by N-acetyl-gamma-glutamyl-phosphate reductase / acetylglutamate kinase: VFPPC_08615.
  Uroporphyrinogen I <=> Coproporphyrinogen I. Uroporphyrinogen I <=> Coproporphyrinogen I + 4 CO2 (R04972, EC 4.1.1.37). Catalysed by uroporphyrinogen decarboxylase: VFPPC_05481.
  Coproporphyrinogen III <=> Coproporphyrin III. Coproporphyrinogen III + 3 Oxygen <=> Coproporphyrin III + 3 Hydrogen peroxide (R04178, EC 1.3.3.15). Catalysed by protoporphyrinogen/coproporphyrinogen III oxidase: VFPPC_05563.
  Heme <=> Heme O. Heme + H2O + trans,trans-Farnesyl diphosphate <=> Heme O + Diphosphate (R07411, EC 2.5.1.141). Catalysed by heme o synthase: VFPPC_09731.
  Heme O <=> Heme A. Heme O + H2O + 2 Acceptor <=> Heme A + 2 Reduced acceptor (R07412, EC 1.17.99.9). Catalysed by heme a synthase: VFPPC_15381.
  3-Phospho-D-glycerate <=> 3-Phospho-D-glyceroyl phosphate. ATP + 3-Phospho-D-glycerate <=> ADP + 3-Phospho-D-glyceroyl phosphate (R01512, EC 2.7.2.3). Catalysed by phosphoglycerate kinase: VFPPC_10217.
  3-Phospho-D-glycerate <=> 3-Phosphonooxypyruvate. 3-Phospho-D-glycerate + NAD+ <=> 3-Phosphonooxypyruvate + NADH + H+ (R01513, EC 1.1.1.95). Catalysed by D-3-phosphoglycerate dehydrogenase / 2-oxoglutarate reductase: VFPPC_01563, VFPPC_09781.
  L-Serine <=> Pyruvate. L-Serine <=> Pyruvate + Ammonia (R00220, EC 4.3.1.17, 4.3.1.19). Catalysed by threonine dehydratase: VFPPC_07401, VFPPC_08894; L-serine/L-threonine ammonia-lyase: VFPPC_05577, VFPPC_06682.
  L-Serine <=> O-Phospho-L-serine. O-Phospho-L-serine + H2O <=> L-Serine + Orthophosphate (R00582, EC 3.1.3.3). Catalysed by phosphoserine phosphatase: VFPPC_08624.
  L-Serine <=> L-Cysteine. L-Serine + Hydrogen sulfide <=> L-Cysteine + H2O (R00891, EC 4.2.1.22). Catalysed by cystathionine beta-synthase: VFPPC_02166.
  L-Serine <=> L-Cystathionine. L-Serine + L-Homocysteine <=> L-Cystathionine + H2O (R01290, EC 4.2.1.22). Catalysed by cystathionine beta-synthase: VFPPC_02166.
  L-Cystathionine <=> L-Cysteine. L-Cystathionine + H2O <=> L-Cysteine + Ammonia + 2-Oxobutanoate (R01001, EC 4.4.1.1). Catalysed by cystathionine gamma-lyase: VFPPC_00704.
  L-Cystathionine <=> L-Homocysteine. L-Cystathionine + H2O <=> L-Homocysteine + Ammonia + Pyruvate (R01286, EC 4.4.1.13). Catalysed by cysteine-S-conjugate beta-lyase: VFPPC_03523.
  2-Oxo-5-methylthiopentanoic acid <=> Homomethionine. 2-Oxo-5-methylthiopentanoic acid + L-Amino acid <=> Homomethionine + 2-Oxo acid (R08622, EC 2.6.1.-). Catalysed by branched-chain amino acid aminotransferase: VFPPC_00078, VFPPC_01593, VFPPC_03820, VFPPC_07495, VFPPC_09280.
  L-Homocysteine <=> L-Methionine. 5-Methyltetrahydropteroyltri-L-glutamate + L-Homocysteine <=> Tetrahydropteroyltri-L-glutamate + L-Methionine (R04405, EC 2.1.1.14). Catalysed by 5-methyltetrahydropteroyltriglutamate--homocysteine methyltransferase: VFPPC_01018.
  L-Homocysteine <=> L-Methionine. S-Methyl-L-methionine + L-Homocysteine <=> 2 L-Methionine (R11063, EC 2.1.1.10). Catalysed by homocysteine S-methyltransferase: VFPPC_10016.
  D-Glycerate <=> 2-Phospho-D-glycerate. D-Glycerate + ATP <=> 2-Phospho-D-glycerate + ADP (R08572, EC 2.7.1.165). Catalysed by glycerate 2-kinase: VFPPC_10476.
  2-Phospho-D-glycerate <=> Phosphoenolpyruvate. 2-Phospho-D-glycerate <=> Phosphoenolpyruvate + H2O (R00658, EC 4.2.1.11). Catalysed by enolase 1/2/3: VFPPC_05493, VFPPC_14899.
  2-Phospho-D-glycerate <=> 3-Phospho-D-glycerate (R01518, EC 5.4.2.12). Catalysed by 2,3-bisphosphoglycerate-independent phosphoglycerate mutase: VFPPC_07973.
  Ammonia <=> L-Glutamine. L-Glutamine + H2O <=> L-Glutamate + Ammonia (R00256, EC 6.3.5.5). Catalysed by carbamoyl-phosphate synthase large subunit: VFPPC_09172; carbamoyl-phosphate synthase small subunit: VFPPC_03716; carbamoyl-phosphate synthase / aspartate carbamoyltransferase: VFPPC_09022.
  L-Proline <=> (S)-1-Pyrroline-5-carboxylate. L-Proline + NAD+ <=> (S)-1-Pyrroline-5-carboxylate + NADH + H+ (R01248, EC 1.5.1.2). Catalysed by pyrroline-5-carboxylate reductase: VFPPC_02722, VFPPC_14817.
  L-Proline <=> (S)-1-Pyrroline-5-carboxylate. L-Proline + NADP+ <=> (S)-1-Pyrroline-5-carboxylate + NADPH + H+ (R01251, EC 1.5.1.2). Catalysed by pyrroline-5-carboxylate reductase: VFPPC_02722, VFPPC_14817.
  ATP + Glycerol <=> ADP + sn-Glycerol 3-phosphate (R00847, EC 2.7.1.30). Catalysed by glycerol kinase: VFPPC_01525, VFPPC_09509.
  Links sn-Glycerol 3-phosphate and Glycerol. sn-Glycerol 3-phosphate + H2O <=> Glycerol + Orthophosphate (R00841, EC 3.1.3.21). Catalysed by glycerol-1-phosphatase: VFPPC_00199.
  ATP + Glycerone <=> ADP + Glycerone phosphate (R01011, EC 2.7.1.29). Catalysed by triose/dihydroxyacetone kinase / FAD-AMP lyase (cyclizing): VFPPC_03185, VFPPC_05893, VFPPC_08304, VFPPC_08312.
  Links 1-Acylglycerol and Glycerol. 1-Acylglycerol + H2O <=> Glycerol + Fatty acid (R01351, EC 3.1.1.23). Catalysed by acylglycerol lipase: VFPPC_04546; acylglycerol lipase: VFPPC_13925, VFPPC_14795.
  Links D-Glyceraldehyde and D-Glycerate. D-Glyceraldehyde + NAD+ + H2O <=> D-Glycerate + NADH + H+ (R01752, EC 1.2.1.3). Catalysed by aldehyde dehydrogenase (NAD+): VFPPC_00069, VFPPC_00882, VFPPC_02061, VFPPC_02636, VFPPC_04116, VFPPC_07157, VFPPC_09723, VFPPC_13519, VFPPC_16708, VFPPC_16943.
  Links Glycerol and Glycerone. Glycerol + NADP+ <=> Glycerone + NADPH + H+ (R01039, EC 1.1.1.156). Catalysed by glycerol 2-dehydrogenase (NADP+): VFPPC_13208.
  Links Triacylglycerol and 1,2-Diacyl-sn-glycerol. Triacylglycerol + H2O <=> 1,2-Diacyl-sn-glycerol + Fatty acid (R02250, EC 3.1.1.3). Catalysed by triacylglycerol lipase: VFPPC_12696; TAG lipase / steryl ester hydrolase / phospholipase A2 / LPA acyltransferase: VFPPC_09714; TAG lipase / lysophosphatidylethanolamine acyltransferase: VFPPC_00411; lipase ATG15: VFPPC_07055.
  1,2-Diacyl-sn-glycerol <=> Phosphatidate. Phosphatidate + H2O <=> 1,2-Diacyl-sn-glycerol + Orthophosphate (R02239, EC 3.1.3.4). Catalysed by phosphatidate phosphatase LPIN: VFPPC_08416.
  CDP-diacylglycerol <=> Phosphatidylserine. CDP-diacylglycerol + L-Serine <=> CMP + Phosphatidylserine (R01800, EC 2.7.8.8). Catalysed by CDP-diacylglycerol---serine O-phosphatidyltransferase: VFPPC_08152.
  Phosphatidylserine <=> Phosphatidylethanolamine. Phosphatidylserine <=> Phosphatidylethanolamine + CO2 (R02055, EC 4.1.1.65). Catalysed by phosphatidylserine decarboxylase: VFPPC_00131, VFPPC_04188, VFPPC_04571.
  Phosphatidylethanolamine <=> Phosphatidate. Phosphatidylethanolamine + H2O <=> Ethanolamine + Phosphatidate (R02051, EC 3.1.4.4). Catalysed by phospholipase D1/2: VFPPC_03150, VFPPC_03568.
  Phosphatidate <=> CDP-diacylglycerol. CTP + Phosphatidate <=> Diphosphate + CDP-diacylglycerol (R01799, EC 2.7.7.41). Catalysed by phosphatidate cytidylyltransferase: VFPPC_07202.
  Phosphatidylcholine <=> Phosphatidate. Phosphatidylcholine + H2O <=> Phosphatidate + Choline (R01310, EC 3.1.4.4). Catalysed by phospholipase D1/2: VFPPC_03150, VFPPC_03568.
  Phosphatidate <=> 1-Acyl-sn-glycerol 3-phosphate. Phosphatidate + CoA <=> 1-Acyl-sn-glycerol 3-phosphate + Acyl-CoA (R02241, EC 2.3.1.51). Catalysed by lysophosphatidate acyltransferase: VFPPC_02652; lysophospholipid acyltransferase: VFPPC_07084; TAG lipase / steryl ester hydrolase / phospholipase A2 / LPA acyltransferase: VFPPC_09714; 1-acylglycerol-3-phosphate O-acyltransferase: VFPPC_14321.
  Phosphatidylcholine <=> 1,2-Diacyl-sn-glycerol. Phosphatidylcholine + H2O <=> 1,2-Diacyl-sn-glycerol + Choline phosphate (R01312, EC 3.1.4.3). Catalysed by phospholipase C: VFPPC_06723, VFPPC_08567, VFPPC_09934, VFPPC_10193.
  Links 1,2-Diacyl-sn-glycerol and Triacylglycerol. Phospholipid + 1,2-Diacyl-sn-glycerol <=> Lysophospholipid + Triacylglycerol (R05333, EC 2.3.1.158). Catalysed by phospholipid:diacylglycerol acyltransferase: VFPPC_17845.
  Links Triacylglycerol and 1,2-Diacyl-sn-glycerol. Triacylglycerol + CoA <=> 1,2-Diacyl-sn-glycerol + Acyl-CoA (R02251, EC 2.3.1.20). Catalysed by diacylglycerol O-acyltransferase 1: VFPPC_02583.
  1,2-Diacyl-sn-glycerol <=> Phosphatidate. CTP + 1,2-Diacyl-sn-glycerol <=> CDP + Phosphatidate (R09944, EC 2.7.1.174). Catalysed by diacylglycerol kinase (CTP): VFPPC_12955.
  Phosphatidylcholine <=> (9Z,12Z,15Z)-Octadecatrienoic acid. Phosphatidylcholine + H2O <=> 1-Acyl-sn-glycero-3-phosphocholine + (9Z,12Z,15Z)-Octadecatrienoic acid (R07859, EC 3.1.1.4). Catalysed by TAG lipase / steryl ester hydrolase / phospholipase A2 / LPA acyltransferase: VFPPC_09714; cytosolic phospholipase A2: VFPPC_03558.
  Phosphatidylethanolamine <=> 1,2-Diacyl-sn-glycerol. Phosphatidylethanolamine + H2O <=> 1,2-Diacyl-sn-glycerol + Ethanolamine phosphate (R02052, EC 3.1.4.3). Catalysed by phospholipase C: VFPPC_06723, VFPPC_08567, VFPPC_09934, VFPPC_10193.
  Phosphatidylethanolamine <=> Phosphatidyl-N-methylethanolamine. S-Adenosyl-L-methionine + Phosphatidylethanolamine <=> S-Adenosyl-L-homocysteine + Phosphatidyl-N-methylethanolamine (R02056, EC 2.1.1.17). Catalysed by phosphatidylethanolamine/phosphatidyl-N-methylethanolamine N-methyltransferase: VFPPC_01464; phosphatidylethanolamine N-methyltransferase: VFPPC_05184.
  Phosphatidyl-N-methylethanolamine <=> Phosphatidyl-N-dimethylethanolamine. S-Adenosyl-L-methionine + Phosphatidyl-N-methylethanolamine <=> S-Adenosyl-L-homocysteine + Phosphatidyl-N-dimethylethanolamine (R03424, EC 2.1.1.71). Catalysed by phosphatidylethanolamine/phosphatidyl-N-methylethanolamine N-methyltransferase: VFPPC_01464.
  Phosphatidyl-N-dimethylethanolamine <=> Phosphatidylcholine. S-Adenosyl-L-methionine + Phosphatidyl-N-dimethylethanolamine <=> S-Adenosyl-L-homocysteine + Phosphatidylcholine (R01320, EC 2.1.1.71). Catalysed by phosphatidylethanolamine/phosphatidyl-N-methylethanolamine N-methyltransferase: VFPPC_01464.
  Phosphatidylethanolamine <=> 1,2-Diacyl-sn-glycerol. CDP-ethanolamine + 1,2-Diacyl-sn-glycerol <=> CMP + Phosphatidylethanolamine (R02057, EC 2.7.8.1). Catalysed by ethanolaminephosphotransferase: VFPPC_04753, VFPPC_12306.
  ADP <=> ATP. ATP + NDP <=> ADP + Nucleoside triphosphate (R00331, EC 2.7.4.6). Catalysed by nucleoside-diphosphate kinase: VFPPC_13988.
  L-Ornithine <=> L-Glutamate 5-semialdehyde. L-Ornithine + 2-Oxoglutarate <=> L-Glutamate 5-semialdehyde + L-Glutamate (R00667, EC 2.6.1.13). Catalysed by ornithine--oxo-acid transaminase: VFPPC_04143, VFPPC_11284, VFPPC_13616.
  L-Glutamate 5-semialdehyde <=> L-Glutamyl 5-phosphate. L-Glutamate 5-semialdehyde + Orthophosphate + NADP+ <=> L-Glutamyl 5-phosphate + NADPH + H+ (R03313, EC 1.2.1.41). Catalysed by glutamate-5-semialdehyde dehydrogenase: VFPPC_07398.

The pathway described above: Biosynthesis of secondary metabolites - Pochonia chlamydosporia
KEGG pathway pchm01110
